# 2-Oxocarboxylic acid metabolism - Kosakonia oryzendophytica
KEGG pathway koo01210
Organism: Kosakonia oryzendophytica (Prokaryotes > Bacteria > Enterobacteria > Kosakonia)
Derived from the reference map by orthology, which does not show that the pathway is active here.
Only part of this genome's gene assignments is listed here.
Class: Pathway map

2-Oxocarboxylic acids, also called 2-oxo acids and alpha-keto acids, are the most elementary set of metabolites that includes pyruvate (2-oxopropanoate), 2-oxobutanoate, oxaloacetate (2-oxosuccinate) and 2-oxoglutarate. This diagram illustrates the architecture of chain extension and modification reaction modules for 2-oxocarboxylic acids. The chain extension module RM001 is a tricarboxylic pathway where acetyl-CoA derived carbon is used to extend the chain length by one. The chain modification modules RM002 (including RM032) and RM033, together with a reductive amination step (RC00006 or RC00036), generate basic and branched-chain amino acids, respectively. The modification module RM030 is used in the biosynthesis of glucosinolates, a class of plant secondary metabolites, for conversion to oxime followed by addition of thio-glucose moiety. Furthermore, the chain extension from 2-oxoadipate to 2-oxosuberate is followed by coenzyme B biosynthesis in methonogenic archaea.

[Valine/isoleucine biosynthesis, pyruvate => valine / 2-oxobutanoate => isoleucine (module M00019, complete in this genome)]
Step 1: Pyruvate => (S)-2-Acetolactate. (S)-2-Acetolactate + CO2 <=> 2 Pyruvate (R00226, EC 2.2.1.6). Catalysed by acetolactate synthase I/II/III large subunit: ilvB (O9K67_00115), alsS (O9K67_03835), ilvI (O9K67_20730), ilvG (O9K67_23800); acetolactate synthase I/III small subunit: ilvN (O9K67_00120), ilvN (O9K67_20725); acetolactate synthase II small subunit: ilvM (O9K67_23795).
Step 2: (S)-2-Acetolactate <=> 3-Hydroxy-3-methyl-2-oxobutanoic acid (R05071, EC 1.1.1.86). Catalysed by ketol-acid reductoisomerase: ilvC (O9K67_23770).
Step 3: 3-Hydroxy-3-methyl-2-oxobutanoic acid => (R)-2,3-Dihydroxy-3-methylbutanoate. (R)-2,3-Dihydroxy-3-methylbutanoate + NADP+ <=> 3-Hydroxy-3-methyl-2-oxobutanoic acid + NADPH + H+ (R04440, EC 1.1.1.86). Catalysed by ketol-acid reductoisomerase: ilvC.
* Alternative to steps 2-3: (S)-2-Acetolactate => (R)-2,3-Dihydroxy-3-methylbutanoate. (R)-2,3-Dihydroxy-3-methylbutanoate + NADP+ <=> (S)-2-Acetolactate + NADPH + H+ (R04439, EC 1.1.1.86). Catalysed by ketol-acid reductoisomerase: ilvC.
Step 4: (R)-2,3-Dihydroxy-3-methylbutanoate => 3-Methyl-2-oxobutanoic acid. (R)-2,3-Dihydroxy-3-methylbutanoate <=> 3-Methyl-2-oxobutanoic acid + H2O (R04441, EC 4.2.1.9). Catalysed by dihydroxy-acid dehydratase: ilvD (O9K67_23785).
Step 5: 3-Methyl-2-oxobutanoic acid <=> L-Valine. L-Valine + 2-Oxoglutarate <=> 3-Methyl-2-oxobutanoic acid + L-Glutamate (R01214, EC 2.6.1.42). Catalysed by branched-chain amino acid aminotransferase: ilvE (O9K67_23790).
Step 6: New starting compound: 2-Oxobutanoate => (S)-2-Aceto-2-hydroxybutanoate. Pyruvate + 2-Oxobutanoate <=> (S)-2-Aceto-2-hydroxybutanoate + CO2 (R08648, EC 2.2.1.6). Catalysed by acetolactate synthase I/II/III large subunit: ilvB, alsS, ilvI, ilvG; acetolactate synthase I/III small subunit: ilvN; acetolactate synthase II small subunit: ilvM.
Step 7: (S)-2-Aceto-2-hydroxybutanoate <=> (R)-3-Hydroxy-3-methyl-2-oxopentanoate (R05069, EC 1.1.1.86). Catalysed by ketol-acid reductoisomerase: ilvC.
Step 8: (R)-3-Hydroxy-3-methyl-2-oxopentanoate => (R)-2,3-Dihydroxy-3-methylpentanoate. (R)-2,3-Dihydroxy-3-methylpentanoate + NADP+ <=> (R)-3-Hydroxy-3-methyl-2-oxopentanoate + NADPH + H+ (R05068, EC 1.1.1.86). Catalysed by ketol-acid reductoisomerase: ilvC.
Step 9: (R)-2,3-Dihydroxy-3-methylpentanoate => (S)-3-Methyl-2-oxopentanoic acid. (R)-2,3-Dihydroxy-3-methylpentanoate <=> (S)-3-Methyl-2-oxopentanoic acid + H2O (R05070, EC 4.2.1.9). Catalysed by dihydroxy-acid dehydratase: ilvD.
Step 10: (S)-3-Methyl-2-oxopentanoic acid <=> L-Isoleucine. L-Isoleucine + 2-Oxoglutarate <=> (S)-3-Methyl-2-oxopentanoic acid + L-Glutamate (R02199, EC 2.6.1.42). Catalysed by branched-chain amino acid aminotransferase: ilvE.

[Citrate cycle, first carbon oxidation, oxaloacetate => 2-oxoglutarate (module M00010, complete in this genome)]
Step 1: Oxaloacetate + Acetyl-CoA => Citrate. Reaction R00351.
Step 2: Citrate => Isocitrate. Citrate <=> cis-Aconitate + H2O (R01325, EC 4.2.1.3). Catalysed by aconitate hydratase 2 / 2-methylisocitrate dehydratase: acnB (O9K67_20530); aconitate hydratase A / 2-methylisocitrate dehydratase: acnA (O9K67_11645). Then: Isocitrate <=> cis-Aconitate + H2O (R01900, EC 4.2.1.3). Catalysed by aconitate hydratase 2 / 2-methylisocitrate dehydratase: acnB; aconitate hydratase A / 2-methylisocitrate dehydratase: acnA. Alternatively: Citrate <=> Isocitrate (R01324, EC 4.2.1.3). Catalysed by aconitate hydratase 2 / 2-methylisocitrate dehydratase: acnB; aconitate hydratase A / 2-methylisocitrate dehydratase: acnA.
Step 3: Isocitrate => 2-Oxoglutarate. Isocitrate + NADP+ <=> Oxalosuccinate + NADPH + H+ (R01899, EC 1.1.1.42). Catalysed by isocitrate dehydrogenase: icd (O9K67_14865). Then: Oxalosuccinate <=> 2-Oxoglutarate + CO2 (R00268, EC 1.1.1.42). Catalysed by isocitrate dehydrogenase: icd. Alternatively: Isocitrate + NADP+ <=> 2-Oxoglutarate + CO2 + NADPH + H+ (R00267, EC 1.1.1.42). Catalysed by isocitrate dehydrogenase: icd.

[Leucine biosynthesis, 2-oxoisovalerate => 2-oxoisocaproate (module M00432, complete in this genome)]
Step 1: 3-Methyl-2-oxobutanoic acid + Acetyl-CoA => alpha-Isopropylmalate. alpha-Isopropylmalate + CoA <=> Acetyl-CoA + 3-Methyl-2-oxobutanoic acid + H2O (R01213, EC 2.3.3.13). Catalysed by 2-isopropylmalate synthase: leuA (O9K67_17685), leuA (O9K67_20740).
Step 2: alpha-Isopropylmalate => (2R,3S)-3-Isopropylmalate. alpha-Isopropylmalate <=> 2-Isopropylmaleate + H2O (R03968, EC 4.2.1.33). Catalysed by 3-isopropylmalate/(R)-2-methylmalate dehydratase large subunit: leuC (O9K67_20750); 3-isopropylmalate/(R)-2-methylmalate dehydratase small subunit: leuD (O9K67_20755). Then: (2R,3S)-3-Isopropylmalate <=> 2-Isopropylmaleate + H2O (R04001, EC 4.2.1.33). Catalysed by 3-isopropylmalate/(R)-2-methylmalate dehydratase large subunit: leuC; 3-isopropylmalate/(R)-2-methylmalate dehydratase small subunit: leuD.
Step 3: (2R,3S)-3-Isopropylmalate => 4-Methyl-2-oxopentanoate. (2R,3S)-3-Isopropylmalate + NAD+ <=> (2S)-2-Isopropyl-3-oxosuccinate + NADH + H+ (R04426, EC 1.1.1.85). Catalysed by 3-isopropylmalate dehydrogenase: leuB (O9K67_20745). Then: 4-Methyl-2-oxopentanoate + CO2 <=> (2S)-2-Isopropyl-3-oxosuccinate (R01652). Non-enzymatic.

[Ornithine biosynthesis, glutamate => ornithine (module M00028, complete in this genome)]
Step 1: L-Glutamate => N-Acetyl-L-glutamate. Acetyl-CoA + L-Glutamate <=> CoA + N-Acetyl-L-glutamate (R00259, EC 2.3.1.1). Catalysed by amino-acid N-acetyltransferase: argA (O9K67_04670).
Step 2: N-Acetyl-L-glutamate => N-Acetyl-L-glutamate 5-phosphate. Reaction R02649.
Step 3: N-Acetyl-L-glutamate 5-phosphate => N-Acetyl-L-glutamate 5-semialdehyde. N-Acetyl-L-glutamate 5-semialdehyde + Orthophosphate + NADP+ <=> N-Acetyl-L-glutamate 5-phosphate + NADPH + H+ (R03443, EC 1.2.1.38). Catalysed by N-acetyl-gamma-glutamyl-phosphate reductase: argC (O9K67_18060), argC (O9K67_23905).
Step 4: N-Acetyl-L-glutamate 5-semialdehyde => N-Acetylornithine. Reaction R02283.
Step 5: N-Acetylornithine => L-Ornithine. N-Acetylornithine + H2O <=> Acetate + L-Ornithine (R00669, EC 3.5.1.16). Catalysed by acetylornithine deacetylase: argE (O9K67_23910).

[Pyruvate oxidation, pyruvate => acetyl-CoA (module M00307, complete in this genome)]
Step 1: Pyruvate + Thiamin diphosphate => 2-(alpha-Hydroxyethyl)thiamine diphosphate. Pyruvate + Thiamin diphosphate <=> 2-(alpha-Hydroxyethyl)thiamine diphosphate + CO2 (R00014, EC 1.2.4.1, 2.2.1.6). Catalysed by pyruvate dehydrogenase E1 component: aceE (O9K67_20550); acetolactate synthase I/II/III large subunit: ilvB, alsS, ilvI, ilvG; acetolactate synthase I/III small subunit: ilvN; acetolactate synthase II small subunit: ilvM.
Step 2: 2-(alpha-Hydroxyethyl)thiamine diphosphate + Enzyme N6-(lipoyl)lysine <=> [Dihydrolipoyllysine-residue acetyltransferase] S-acetyldihydrolipoyllysine + Thiamin diphosphate (R03270, EC 1.2.4.1). Catalysed by pyruvate dehydrogenase E1 component: aceE.
Step 3: [Dihydrolipoyllysine-residue acetyltransferase] S-acetyldihydrolipoyllysine => Acetyl-CoA + Enzyme N6-(dihydrolipoyl)lysine. Acetyl-CoA + Enzyme N6-(dihydrolipoyl)lysine <=> CoA + [Dihydrolipoyllysine-residue acetyltransferase] S-acetyldihydrolipoyllysine (R02569, EC 2.3.1.12). Catalysed by pyruvate dehydrogenase E2 component (dihydrolipoyllysine-residue acetyltransferase): aceF (O9K67_20545).
* Alternative to steps 1-3: Pyruvate => Acetyl-CoA. Pyruvate + CoA + NAD+ <=> Acetyl-CoA + CO2 + NADH + H+ (R00209, EC 1.2.1.104). Catalysed by pyruvate dehydrogenase E1 component: aceE; dihydrolipoyl dehydrogenase: lpdA (O9K67_20540); pyruvate dehydrogenase E2 component (dihydrolipoyllysine-residue acetyltransferase): aceF. Alternatively: 2 Reduced ferredoxin + Acetyl-CoA + CO2 + 2 H+ <=> 2 Oxidized ferredoxin + Pyruvate + CoA (R01196, EC 1.2.7.1). Catalysed by pyruvate-ferredoxin/flavodoxin oxidoreductase: nifJ (O9K67_11850), nifJ (O9K67_12960). Alternatively: Pyruvate + CoA + Oxidized flavodoxin <=> Acetyl-CoA + CO2 + Reduced flavodoxin (R10866, EC 1.2.8.1). Catalysed by pyruvate-ferredoxin/flavodoxin oxidoreductase: nifJ.
Step 4: Enzyme N6-(dihydrolipoyl)lysine => Enzyme N6-(lipoyl)lysine. Enzyme N6-(dihydrolipoyl)lysine + NAD+ <=> Enzyme N6-(lipoyl)lysine + NADH + H+ (R07618, EC 1.8.1.4). Catalysed by dihydrolipoyl dehydrogenase: lpdA.

[Isoleucine biosynthesis, pyruvate => 2-oxobutanoate (module M00535, partly present)]
Step 1: Pyruvate => (R)-2-Methylmalate. Reaction R07399.
Step 2: (R)-2-Methylmalate => 2-Methylmaleate. (R)-2-Methylmalate <=> 2-Methylmaleate + H2O (R03896, EC 4.2.1.35). Catalysed by 3-isopropylmalate/(R)-2-methylmalate dehydratase large subunit: leuC; 3-isopropylmalate/(R)-2-methylmalate dehydratase small subunit: leuD.
Step 3: 2-Methylmaleate => D-erythro-3-Methylmalate. 2-Methylmaleate + H2O <=> D-erythro-3-Methylmalate (R03898, EC 4.2.1.35). Catalysed by 3-isopropylmalate/(R)-2-methylmalate dehydratase large subunit: leuC; 3-isopropylmalate/(R)-2-methylmalate dehydratase small subunit: leuD.
Step 4: D-erythro-3-Methylmalate => 2-Oxobutanoate. 2-Oxobutanoate + CO2 + NADH + H+ <=> D-erythro-3-Methylmalate + NAD+ (R00994, EC 1.1.1.85). Catalysed by 3-isopropylmalate dehydrogenase: leuB.

[Further reactions]
* L-Aspartate => 4-Phospho-L-aspartate. ATP + L-Aspartate <=> ADP + 4-Phospho-L-aspartate (R00480, EC 2.7.2.4). Catalysed by aspartate kinase: lysC (O9K67_12870), lysC (O9K67_23100).
* 4-Phospho-L-aspartate => L-Aspartate 4-semialdehyde. L-Aspartate 4-semialdehyde + Orthophosphate + NADP+ <=> 4-Phospho-L-aspartate + NADPH + H+ (R02291, EC 1.2.1.11). Catalysed by aspartate-semialdehyde dehydrogenase: asd (O9K67_01850).
* 2-Oxoglutarate <=> L-Glutamate. L-Alanine + 2-Oxoglutarate <=> Pyruvate + L-Glutamate (R00258, EC 2.6.1.2). Catalysed by alanine-synthesizing transaminase: alaA (O9K67_07770).
* Links 2-Oxoglutarate + L-Phenylalanine and L-Glutamate + Phenylpyruvate. L-Phenylalanine + 2-Oxoglutarate <=> Phenylpyruvate + L-Glutamate (R00694, EC 2.6.1.1). Catalysed by aspartate aminotransferase: O9K67_16035.
* Links 2-Oxoglutarate + L-Tyrosine and L-Glutamate + 3-(4-Hydroxyphenyl)pyruvate. L-Tyrosine + 2-Oxoglutarate <=> 3-(4-Hydroxyphenyl)pyruvate + L-Glutamate (R00734, EC 2.6.1.1). Catalysed by aspartate aminotransferase: O9K67_16035.
* 2-Oxoglutarate => Succinyl-CoA. 2-Oxoglutarate + CoA + NAD+ <=> Succinyl-CoA + CO2 + NADH + H+ (R08549, EC 1.2.1.105). Catalysed by 2-oxoglutarate dehydrogenase E1 component: sucA (O9K67_17195); dihydrolipoyl dehydrogenase: lpdA; 2-oxoglutarate dehydrogenase E2 component (dihydrolipoamide succinyltransferase): odhB (O9K67_17190).
* 2-Oxoadipate => Glutaryl-CoA. 2-Oxoadipate + CoA + NAD+ <=> Glutaryl-CoA + CO2 + NADH + H+ (R01933, EC 1.2.1.-). Catalysed by dihydrolipoyl dehydrogenase: lpdA; 2-oxoglutarate dehydrogenase E2 component (dihydrolipoamide succinyltransferase): odhB.
* (S)-2-Acetolactate => (R)-Acetoin. (S)-2-Acetolactate <=> (R)-Acetoin + CO2 (R02948, EC 4.1.1.5). Catalysed by acetolactate decarboxylase: budA (O9K67_03830).
* 3-Methyl-2-oxobutanoic acid => 2-Methylpropanoyl-CoA. 3-Methyl-2-oxobutanoic acid + CoA + NAD+ <=> 2-Methylpropanoyl-CoA + CO2 + NADH + H+ (R01210, EC 1.2.1.25). Catalysed by dihydrolipoyl dehydrogenase: lpdA.
* 2-Oxobutanoate <=> (S)-2-Aminobutanoate. (S)-2-Aminobutanoate + 2-Oxoglutarate <=> 2-Oxobutanoate + L-Glutamate (R10991, EC 2.6.1.42). Catalysed by branched-chain amino acid aminotransferase: ilvE.
* (S)-3-Methyl-2-oxopentanoic acid => (S)-2-Methylbutanoyl-CoA. (S)-3-Methyl-2-oxopentanoic acid + CoA + NAD+ <=> (S)-2-Methylbutanoyl-CoA + CO2 + NADH + H+ (R03171, EC 1.2.1.25). Catalysed by dihydrolipoyl dehydrogenase: lpdA.
* Oxaloacetate <=> L-Aspartate. L-Aspartate + 2-Oxoglutarate <=> Oxaloacetate + L-Glutamate (R00355, EC 2.6.1.1). Catalysed by aspartate aminotransferase: O9K67_16035.
* alpha-Isopropylmalate => (2R,3S)-3-Isopropylmalate. (2R,3S)-3-Isopropylmalate <=> alpha-Isopropylmalate (R10170, EC 4.2.1.33). Catalysed by 3-isopropylmalate/(R)-2-methylmalate dehydratase large subunit: leuC; 3-isopropylmalate/(R)-2-methylmalate dehydratase small subunit: leuD.
* (2R,3S)-3-Isopropylmalate => 4-Methyl-2-oxopentanoate. (2R,3S)-3-Isopropylmalate + NAD+ <=> 4-Methyl-2-oxopentanoate + CO2 + NADH + H+ (R10052, EC 1.1.1.85). Catalysed by 3-isopropylmalate dehydrogenase: leuB.
* 4-Methyl-2-oxopentanoate <=> L-Leucine. L-Leucine + 2-Oxoglutarate <=> 4-Methyl-2-oxopentanoate + L-Glutamate (R01090, EC 2.6.1.42). Catalysed by branched-chain amino acid aminotransferase: ilvE.
* 4-Methyl-2-oxopentanoate => 3-Methylbutanoyl-CoA. 4-Methyl-2-oxopentanoate + CoA + NAD+ <=> 3-Methylbutanoyl-CoA + CO2 + NADH + H+ (R01651, EC 1.2.1.25). Catalysed by dihydrolipoyl dehydrogenase: lpdA.
* 2-(2'-Methylthio)ethylmalic acid <=> 3-(2'-Methylthio)ethylmalic acid (R08620, EC 4.2.1.170). Catalysed by 3-isopropylmalate/(R)-2-methylmalate dehydratase large subunit: leuC.
* Links 2-Oxo-5-methylthiopentanoic acid and Homomethionine. 2-Oxo-5-methylthiopentanoic acid + L-Amino acid <=> Homomethionine + 2-Oxo acid (R08622, EC 2.6.1.-). Catalysed by branched-chain amino acid aminotransferase: ilvE.
* 2-(3'-Methylthio)propylmalic acid <=> 3-(3'-Methylthio)propylmalic acid (R08624, EC 4.2.1.170). Catalysed by 3-isopropylmalate/(R)-2-methylmalate dehydratase large subunit: leuC.
* Links 2-Oxo-6-methylthiohexanoic acid and Dihomomethionine. 2-Oxo-6-methylthiohexanoic acid + L-Amino acid <=> Dihomomethionine + 2-Oxo acid (R08626, EC 2.6.1.-). Catalysed by branched-chain amino acid aminotransferase: ilvE.
* 2-(4'-Methylthio)butylmalic acid <=> 3-(4'-Methylthio)butylmalic acid (R08628, EC 4.2.1.170). Catalysed by 3-isopropylmalate/(R)-2-methylmalate dehydratase large subunit: leuC.
* 2-(5'-Methylthio)pentylmalic acid <=> 3-(5'-Methylthio)pentylmalic acid (R08634, EC 4.2.1.170). Catalysed by 3-isopropylmalate/(R)-2-methylmalate dehydratase large subunit: leuC.
* 2-(6'-Methylthio)hexylmalic acid <=> 3-(6'-Methylthio)hexylmalic acid (R08641, EC 4.2.1.170). Catalysed by 3-isopropylmalate/(R)-2-methylmalate dehydratase large subunit: leuC.
* 2-(7'-Methylthio)heptylmalic acid <=> 3-(7'-Methylthio)heptylmalic acid (R08645, EC 4.2.1.170). Catalysed by 3-isopropylmalate/(R)-2-methylmalate dehydratase large subunit: leuC.

[Modules complete in this genome]
* Valine/isoleucine biosynthesis, pyruvate => valine / 2-oxobutanoate => isoleucine (M00019)
* Ornithine biosynthesis, glutamate => ornithine (M00028)
* Citrate cycle, first carbon oxidation, oxaloacetate => 2-oxoglutarate (M00010)
* Citrate cycle, second carbon oxidation, 2-oxoglutarate => oxaloacetate (M00011)
* Leucine biosynthesis, 2-oxoisovalerate => 2-oxoisocaproate (M00432)
* Pyruvate oxidation, pyruvate => acetyl-CoA (M00307)

[Related pathways]
* Citrate cycle (TCA cycle); Arginine biosynthesis; Alanine, aspartate and glutamate metabolism; Glycine, serine and threonine metabolism; Cysteine and methionine metabolism; Valine, leucine and isoleucine biosynthesis; Lysine biosynthesis; Lysine degradation; Pyruvate metabolism; Propanoate metabolism; Methane metabolism
